Lactobacillus aviarius strain UMNLAv3 (Tjmoutinho/Lactobacillus): Porphyrin and chlorophyll metabolism
Organism: Ligilactobacillus aviarius
26 reactions and 1 gene.
The model file names no subsystems; reactions are grouped by the subsystem or pathway that their identifiers have in BiGG, VMH, KEGG or MetaCyc, so a group may be only a fragment of its pathway.

- ATP + L-Glutamate + tRNA-Glu → PPi + AMP + H+ + L-Glutamyl-tRNA-Glu in the cytosol. L-Glutamate:tRNA(Glu) ligase (AMP-forming) (EC 6.1.1.17, 6.1.1.24), encoded by 1606__SBML_DOT6SBML_DOT__peg_._384.
- ATP + H+ + Cobinamide → Triphosphate + Adenosyl cobinamide in the cytosol. ATP:cobinamide Cobeta-adenosyltransferase (EC 2.5.1.17), no gene assigned.
- Triphosphate + Adenosyl cobyrinate diamide → ATP + H+ + Cob(I)yrinate diamide in the cytosol. ATP:cob(I)yrinic acid-a,c-diamide Cobeta-adenosyltransferase (EC 2.5.1.17), no gene assigned.
- ATP + Adenosyl cobinamide → ADP + H+ + Adenosyl cobinamide phosphate in the cytosol. Adenosyl cobinamide kinase (EC 2.7.1.156), no gene assigned.
- GTP + Adenosyl cobinamide phosphate → PPi + H+ + Adenosylcobinamide-GDP in the cytosol. Adenosyl cobinamide phosphate guanyltransferase (EC 2.7.7.62), no gene assigned.
- alpha-Ribazole + Adenosylcobinamide-GDP → H+ + GMP + Calomide in the cytosol. Adenosylcobalamin 5'-phosphate synthase (EC 2.7.8.26), no gene assigned.
- ADP + Phosphate + H+ + Adenosyl cobinamide phosphate → ATP + (R)-1-Aminopropan-2-yl phosphate + Adenosylcobyric acid in the cytosol. adenosylcobyric acid:(R)-1-aminopropan-2-yl phosphate ligase (EC 6.3.1.10), no gene assigned.
- CO2 + (R)-1-Aminopropan-2-yl phosphate → H+ + L-Threonine phosphate in the cytosol. L-threonine-O-3-phosphate carboxy-lyase (EC 4.1.1.81), no gene assigned.
- ADP + H+ + L-Threonine phosphate → ATP + L-Threonine in the cytosol. ATP:L-threonine O-phosphotransferase (EC 2.7.1.-, 2.7.1.177), no gene assigned.
- 4 ADP + 4 Phosphate + 4 L-Glutamate + 4 H+ + Adenosylcobyric acid → 4 H2O + 4 ATP + 4 L-Glutamine + Adenosyl cobyrinate diamide in the cytosol. adenosylcobyric acid synthase (glutamine-hydrolysing) (EC 6.3.5.10), no gene assigned.
- Nicotinate ribonucleotide + Dimethylbenzimidazole → H+ + Niacin + alpha-Ribazole 5'-phosphate in the cytosol. Nicotinate-nucleotide:dimethylbenzimidazole phospho-D-ribosyltransferase (EC 2.4.2.21), no gene assigned.
- H2O + alpha-Ribazole 5'-phosphate → Phosphate + alpha-Ribazole in the cytosol. alpha-ribazole 5-phosphate phosphatase (EC 3.1.3.73), no gene assigned.
- 2 ADP + 2 Phosphate + 2 L-Glutamate + 2 H+ + Cob(II)yrinate diamide → 2 H2O + 2 ATP + 2 L-Glutamine + Cobyrinate in the cytosol. cobyrinate:L-glutamine amido-ligase (ADP-forming) (EC 6.3.5.11), no gene assigned.
- Cobyrinate → 2 H+ + Cobalt-precorrin 8 in the cytosol. precorrin-8X methylmutase (EC 5.4.1.2, 5.4.99.60), no gene assigned.
- Heme + 2 H+ → Protoporphyrin + Fe2+ in the cytosol. protoheme ferro-lyase (protoporphyrin-forming) (EC 4.99.1.1), no gene assigned.
- 6 H2O + 2 Protoporphyrin → 3 O2 + 2 ProtoporphyrinogenIX in the cytosol. Protoporphyrinogen-IX:oxygen oxidoreductase (EC 1.3.3.4), no gene assigned.
- 2 H2O + 2 CO2 + ProtoporphyrinogenIX → O2 + 2 H+ + CoproporphyrinogenIII in the cytosol. Coproporphyrinogen:oxygen oxidoreductase(decarboxylating) (EC 1.3.3.3), no gene assigned.
- 4 CO2 + CoproporphyrinogenIII → 4 H+ + UroporphyrinogenIII in the cytosol. Uroporphyrinogen-III carboxy-lyase (EC 4.1.1.37), no gene assigned.
- 2 S-Adenosyl-L-methionine + UroporphyrinogenIII → 2 S-Adenosyl-homocysteine + H+ + Precorrin 2 in the cytosol. S-Adenosyl-L-methionine:uroporphyrin-III C-methyltransferase (EC 2.1.1.107), no gene assigned.
- S-Adenosyl-homocysteine + Cobalt-precorrin 4 → S-Adenosyl-L-methionine + Cobalt-precorrin 3 in the cytosol. precorrin-3B C17-methyltransferase (EC 2.1.1.131), no gene assigned.
- S-Adenosyl-homocysteine + H+ + Cobalt-precorrin 5 → S-Adenosyl-L-methionine + Cobalt-precorrin 4 in the cytosol. cobalt-precorrin-4 methyltransferase (EC 2.1.1.133), no gene assigned.
- NAD + Precorrin 2 → NADH + 2 H+ + Sirohydrochlorin in the cytosol. S-Adenosyl-L-methionine:uroporphyrin-III C-methyltransferase (EC 1.3.1.76), no gene assigned.
- Sirohydrochlorin + Fe2+ → 2 H+ + Siroheme in the cytosol. S-Adenosyl-L-methionine:uroporphyrin-III C-methyltransferase (EC 4.99.1.4), no gene assigned.
- 2 H+ + Cobalt-precorrin 2 → Co2+ + Sirohydrochlorin in the cytosol. sirohydrochlorin cobalt-lyase (EC 4.99.1.3), no gene assigned.
- 2 H2O + 4 fe3 → O2 + 4 H+ + 4 Fe2+ in the cytosol. Fe(II):oxygen oxidoreductase (EC 1.16.3.1), no gene assigned.
- NADP + Cobalt-precorrin 6B → NADPH + H+ + Cobalt-precorrin 6 in the cytosol. precorrin-6A reductase (EC 1.3.1.54), no gene assigned.